Vitamin B6 metabolism in Streptococcus pyogenes NZ131
Subsystem of 471876.6 (emmamglass/Bacterial_Pathogens_GENRE_Database), a genome-scale metabolic model of Streptococcus pyogenes NZ131. It holds 5 reactions and 3 genes.
The model file names no subsystems; reactions are grouped by the subsystem or pathway that their identifiers have in BiGG, VMH, KEGG or MetaCyc, so a group may be only a fragment of its pathway.
The model names genes by KEGG entries, such as spg:SpyM3_0849. These are probably homologs, not this organism's own genes.

1. Rxnbwi-11.D (rxn38691_c), EC 2.7.1.35
   Pyridoxal + ATP ⇌ Pyridoxal phosphate + ADP + H+  (cytosol)
   Genes: soz:Spy49_1567c or spg:SpyM3_0849

2. 2.7.1.35 (Plastidal) (rxn38692_c), EC 2.7.1.-
   Pyridoxol + ATP ⇌ Pyridoxine phosphate + ADP + H+  (cytosol)
   Genes: soz:Spy49_1567c or spg:SpyM3_0849

3. 2.7.1.35 (Plastidal) (rxn38694_c)
   PM + ATP ⇌ Pyridoxamine phosphate + ADP + H+  (cytosol)
   Genes: soz:Spy49_1567c or spg:SpyM3_0849

4. NAD-dependent threonine 4-phosphate dehydrogenase (rxn03951_c), EC 1.1.1.262
   4-(Phosphonooxy)-threonine + NAD ⇌ 2-Amino-3-oxo-4-phosphonooxybutyrate + NADH + H+  (cytosol)
   Genes: rhj:HZY79_12550

5. rxn05116 (rxn05116_c)
   H+ + 2-Amino-3-oxo-4-phosphonooxybutyrate → 3-Amino-2-oxopropyl phosphate + CO2  (cytosol)
   Genes: rhj:HZY79_12550